Alanine and aspartate metabolism in Anaerobutyricum hallii DSM 3353
Subsystem of Eubacterium_hallii_DSM_3353_kbase_refined (hzauzqy/Exogenous-Nutrients), a genome-scale metabolic model of Anaerobutyricum hallii DSM 3353. It holds 6 reactions and 9 genes.

reaction | equation | compartment | EC | gene rule | PMID
ALAR: Alanine Racemase | L-alanine <-> D-alanine | cytosol | 5.1.1.1 | Eubacterium_hallii_DSM_3353.fna_assembly.RAST.CDS.2588 | -
ALAALA: D-alanine--D-alanine ligase (EC 6.3.2.4) | 2 D-alanine + ATP -> ADP + D-Alanyl-D-alanine + H+ + phosphate | cytosol | - | Eubacterium_hallii_DSM_3353.fna_assembly.RAST.CDS.767 | -
ARGSS: Argininosuccinate Synthase | L-aspartate + ATP + L-citrulline -> AMP + N(omega)-(L-Arginino)succinate + H+ + Diphosphate | cytosol | 6.3.4.5 | Eubacterium_hallii_DSM_3353.fna_assembly.RAST.CDS.1361 | -
ARGSL: Argininosuccinate Lyase | N(omega)-(L-Arginino)succinate <-> L-arginine + Fumarate | cytosol | 4.3.2.1 | Eubacterium_hallii_DSM_3353.fna_assembly.RAST.CDS.265 | -
ASPT: L-aspartase | L-aspartate -> Fumarate + Ammonium | cytosol | 4.3.1.1 | Eubacterium_hallii_DSM_3353.fna_assembly.RAST.CDS.1814 | -
ASPTA: Aspartate Transaminase | 2-Oxoglutarate + L-aspartate <-> L-glutamate + Oxaloacetate | cytosol | 2.6.1.1 | Eubacterium_hallii_DSM_3353.fna_assembly.RAST.CDS.976 or Eubacterium_hallii_DSM_3353.fna_assembly.RAST.CDS.2049 or Eubacterium_hallii_DSM_3353.fna_assembly.RAST.CDS.2314 or Eubacterium_hallii_DSM_3353.fna_assembly.RAST.CDS.2011 or Eubacterium_hallii_DSM_3353.fna_assembly.RAST.CDS.2314 or Eubacterium_hallii_DSM_3353.fna_assembly.RAST.CDS.2011 | -